Intracellular source/sink in Acinetobacter baumannii strain 470.1738
Subsystem of iCN718 strain model 470.1738, a genome-scale metabolic model of Acinetobacter baumannii strain 470.1738. It holds 1 reaction.

Boundary reactions, cytosol, enters the system: Acyl carrier protein.